One subsystem of AGORA 1.03 Streptococcus sp. I-P16, a genome-scale metabolic model of Streptococcus sp. I-P16: 6 reactions and 6 genes.

1. D-Fructose 1-Phosphate D-Glyceraldehyde-3-Phosphate-Lyase, EC 4.1.2.13
   D-Fructose 1-phosphate ⇌ Dihydroxyacetone phosphate + D-Glyceraldehyde  (cytosol)
   Genes: 1156433.4.peg.162

2. Hexokinase (D-Fructose:ATP), EC 2.7.1.1, 2.7.1.4
   ATP + D-Fructose → ADP + D-Fructose 6-phosphate + proton  (cytosol)
   Genes: 1156433.4.peg.1439

3. D-Fructose-6-phosphate D-erythrose-4-phosphate-lyase
   D-Fructose 6-phosphate + hydrogenphosphate → Acetyl phosphate + D-Erythrose 4-phosphate + Water  (cytosol)
   Genes: 1156433.4.peg.1457

4. mannitol-1-phosphate 5-dehydrogenase, EC 1.1.1.17
   D-Mannitol 1-phosphate + Nicotinamide adenine dinucleotide ⇌ D-Fructose 6-phosphate + proton + Nicotinamide adenine dinucleotide - reduced  (cytosol)
   Genes: 1156433.4.peg.127

5. Mannose-6-Phosphate Isomerase, EC 5.3.1.8
   D-Mannose 6-phosphate ⇌ D-Fructose 6-phosphate  (cytosol)
   Genes: 1156433.4.peg.1435

6. sorbitol-6-phosphate dehydrogenase, EC 1.1.1.140
   Nicotinamide adenine dinucleotide + D-Sorbitol 6-phosphate ⇌ D-Fructose 6-phosphate + proton + Nicotinamide adenine dinucleotide - reduced  (cytosol)
   Genes: 1156433.4.peg.1687

Genes: 1156433.4.peg.1457, 1156433.4.peg.162, 1156433.4.peg.1439, 1156433.4.peg.127, 1156433.4.peg.1435, 1156433.4.peg.1687

Subsystem: Fructose and mannose metabolism